A KEGG organism pathway
Organism: Pseudoalteromonas sp. PS1M3 (Prokaryotes > Bacteria > other Gammaproteobacteria > Pseudoalteromonas)
Genes are placed on KEGG's reference pathway by orthology. The organism may not use every step.
Only part of this genome's gene assignments is listed here.

Reactions
* 3-Hydroxy-L-kynurenine => 3-Hydroxyanthranilate. 3-Hydroxy-L-kynurenine + H2O <=> 3-Hydroxyanthranilate + L-Alanine (R02668, EC 3.7.1.3). Catalysed by kynureninase: kynU_1 (PS1M3_00520), kynU_2 (PS1M3_25660).
* 3-Hydroxyanthranilate => Cinnavalininate. 2 3-Hydroxyanthranilate + 4 Oxygen <=> Cinnavalininate + 2 Superoxide + 2 Hydrogen peroxide + 2 H+ (R02670, EC 1.11.1.21). Catalysed by catalase-peroxidase: katG1 (PS1M3_33860).
* L-Formylkynurenine => Formylanthranilate. L-Formylkynurenine + H2O <=> Formylanthranilate + L-Alanine (R03936, EC 3.7.1.3). Catalysed by kynureninase: kynU_1, kynU_2.
* L-Kynurenine => Anthranilate. L-Kynurenine + H2O <=> Anthranilate + L-Alanine (R00987, EC 3.7.1.3). Catalysed by kynureninase: kynU_1, kynU_2.
* 2-Oxoadipate => Glutaryl-CoA. 2-Oxoadipate + CoA + NAD+ <=> Glutaryl-CoA + CO2 + NADH + H+ (R01933, EC 1.2.1.-). Catalysed by 2-oxoglutarate dehydrogenase E2 component (dihydrolipoamide succinyltransferase): sucB (PS1M3_16700).
* Crotonoyl-CoA => (S)-3-Hydroxybutanoyl-CoA. (S)-3-Hydroxybutanoyl-CoA <=> Crotonoyl-CoA + H2O (R03026, EC 4.2.1.17). Catalysed by 3-hydroxyacyl-CoA dehydrogenase / enoyl-CoA hydratase / 3-hydroxybutyryl-CoA epimerase: fadJ (PS1M3_21680); 3-hydroxyacyl-CoA dehydrogenase / enoyl-CoA hydratase / 3-hydroxybutyryl-CoA epimerase / enoyl-CoA isomerase: fadB (PS1M3_00110).
* (S)-3-Hydroxybutanoyl-CoA => Acetoacetyl-CoA. (S)-3-Hydroxybutanoyl-CoA + NAD+ <=> Acetoacetyl-CoA + NADH + H+ (R01975, EC 1.1.1.35). Catalysed by 3-hydroxyacyl-CoA dehydrogenase / enoyl-CoA hydratase / 3-hydroxybutyryl-CoA epimerase: fadJ; 3-hydroxyacyl-CoA dehydrogenase / enoyl-CoA hydratase / 3-hydroxybutyryl-CoA epimerase / enoyl-CoA isomerase: fadB.

The pathway described above: Tryptophan metabolism - Pseudoalteromonas sp. PS1M3
KEGG pathway psps00380
Class: Metabolism > Amino acid metabolism
